# Pentose and glucuronate interconversions - Burkholderia pseudomallei BPC006
KEGG pathway bpq00040
Organism: Burkholderia pseudomallei BPC006 (Prokaryotes > Bacteria > Betaproteobacteria > Burkholderia)
The steps and any description are KEGG's general ones. This genome's genes are matched to them by orthology.
Only part of this genome's gene assignments is listed here.
Class: Metabolism > Carbohydrate metabolism

Reactions:
- D-Xylulose <=> D-Xylulose 5-phosphate. ATP + D-Xylulose <=> ADP + D-Xylulose 5-phosphate (R01639, EC 2.7.1.17). Catalysed by xylulokinase: BPC006_I0877, BPC006_II2730.
- D-Ribulose 1-phosphate <=> Glycerone phosphate + Glycolaldehyde (R12696, EC 4.1.2.17). Catalysed by L-fuculose-phosphate aldolase: BPC006_I0997.
- D-Arabitol <=> D-Xylulose. D-Arabitol + NAD+ <=> D-Xylulose + NADH + H+ (R05604, EC 1.1.1.11). Catalysed by D-arabinitol 4-dehydrogenase: BPC006_I0878.
